One subsystem of Path2Models BMID000000141388, a genome-scale metabolic model of Achromobacter xylosoxidans (strain A8): 18 reactions and 29 genes.
The model assigns no subsystems; reactions are grouped by the KEGG pathway of their KEGG reaction, so a group may be only a fragment of its pathway. Arrows are two-way because the pipeline did not curate directions.

1. Acetyl-CoA:acetyl-CoA C-acetyltransferase, EC 2.3.1.16, 2.3.1.9
   CoA + acetoacetyl-CoA(4-) ⇌ 2 acetyl-CoA(4-)  (intracellular)
   Genes: AXYL_00113 or AXYL_03651 or AXYL_03944 or AXYL_04415 or AXYL_04497 or AXYL_04766 or AXYL_04779 or AXYL_04933 or AXYL_05396
   KEGG R00238

2. 1-Deoxy-D-xylulose-5-phosphate pyruvate-lyase (carboxylating), EC 2.2.1.7
   H(+) + pyruvate + D-glyceraldehyde 3-phosphate ⇌ CO(2) + 1-deoxy-D-xylulose 5-phosphate(2-)  (intracellular)
   Genes: AXYL_01834 or MetaCyc_GJUB_1834_MONOMER
   KEGG R05636

3. 1-Deoxy-D-xylulose-5-phosphate isomeroreductase, EC 1.1.1.267
   H(+) + NADPH + 1-deoxy-D-xylulose 5-phosphate(2-) ⇌ 2-C-methyl-D-erythritol 4-phosphate(2-) + NADP(+)  (intracellular)
   Genes: AXYL_02807 or MetaCyc_GJUB_2807_MONOMER
   KEGG R05688

4. CTP: 2-C-Methyl-D-erythritol 4-phosphate cytidylyltransferase, EC 2.7.7.60
   H(+) + diphosphate(3-) + 4-CDP-2-C-methyl-D-erythritol(2-) ⇌ H(+) + 2-C-methyl-D-erythritol 4-phosphate(2-) + CTP(3-)  (intracellular)
   Genes: AXYL_01476 or MetaCyc_GJUB_1476_MONOMER
   KEGG R05633

5. dimethyallyl diphosphate:NADP+ oxidoreductase, EC 1.17.1.2
   Dimethylallyl diphosphate + H2O + NADP(+) ⇌ H(+) + NADPH + 1-hydroxy-2-methyl-2-(E)-butenyl 4-diphosphate  (intracellular)
   Genes: AXYL_01778 or MetaCyc_GJUB_1778_MONOMER
   KEGG R07219

6. (E)-4-hydroxy-3-methylbut-2-en-1-yl-diphosphate:oxidized ferredoxin oxidoreductase (hydrating), EC 1.17.7.1
   H(+) + 2-C-methyl-D-erythritol 2,4-cyclic diphosphate(2-) + 2 reduced ferredoxin ⇌ 2 oxidized ferredoxin + H2O + 1-hydroxy-2-methyl-2-(E)-butenyl 4-diphosphate  (intracellular)
   Genes: AXYL_02173 or MetaCyc_GJUB_2173_MONOMER
   KEGG R08689

7. R08210, EC 1.17.1.2
   Dimethylallyl diphosphate + H2O + NAD(+) ⇌ H(+) + NADH(2-) + 1-hydroxy-2-methyl-2-(E)-butenyl 4-diphosphate  (intracellular)
   Genes: AXYL_01778
   KEGG R08210

8. isopentenyl-diphosphate:NAD(P)+ oxidoreductase, EC 1.17.1.2
   H2O + NADP(+) + Isopentenyl diphosphate ⇌ H(+) + NADPH + 1-hydroxy-2-methyl-2-(E)-butenyl 4-diphosphate  (intracellular)
   Genes: AXYL_01778 or MetaCyc_GJUB_1778_MONOMER
   KEGG R05884

9. isopentenyl-diphosphate:NAD+ oxidoreductase, EC 1.17.1.2
   H2O + NAD(+) + Isopentenyl diphosphate ⇌ H(+) + NADH(2-) + 1-hydroxy-2-methyl-2-(E)-butenyl 4-diphosphate  (intracellular)
   Genes: AXYL_01778
   KEGG R08209

10. 2-trans,6-trans-farnesol:NADP+ 1-oxidoreductase, EC 1.1.1.216
   H(+) + (2E,6E)-farnesal + NADPH ⇌ (2E,6E)-farnesol + NADP(+)  (intracellular)
   KEGG R03264

11. ATP:4-(Cytidine 5'-diphospho)-2-C-methyl-D-erythritol 2-phosphotransferase, EC 2.7.1.148
   H(+) + 4-CDP-2-C-methyl-D-erythritol 2-phosphate + ADP ⇌ 4-CDP-2-C-methyl-D-erythritol(2-) + ATP  (intracellular)
   Genes: AXYL_05589 or MetaCyc_GJUB_5589_MONOMER
   KEGG R05634

12. 2-Phospho-4-(cytidine 5'-diphospho)-2-C-methyl-D-erythritol CMP-lyase (cyclizing), EC 4.6.1.12
   4-CDP-2-C-methyl-D-erythritol 2-phosphate ⇌ 2-C-methyl-D-erythritol 2,4-cyclic diphosphate(2-) + CMP  (intracellular)
   Genes: AXYL_01477 or MetaCyc_GJUB_1477_MONOMER
   KEGG R05637

13. CAAX protease, EC 3.4.22.-, 3.4.24.84
   H2O + S-Farnesyl protein ⇌ a peptide + Protein C-terminal S-farnesyl-L-cysteine  (intracellular)
   Genes: AXYL_01754
   KEGG R09845

14. Isopentenyl-diphosphate delta3-delta2-isomerase, EC 5.3.3.2
   Dimethylallyl diphosphate ⇌ Isopentenyl diphosphate  (intracellular)
   KEGG R01123

15. GPPSYN-RXN, EC 2.5.1.1, 2.5.1.10, 2.5.1.29
   Dimethylallyl diphosphate + Isopentenyl diphosphate ⇌ Geranyl diphosphate + diphosphate(3-)  (intracellular)
   Genes: AXYL_01833
   KEGG R01658

16. Geranyl-diphosphate:isopentenyl-diphosphate geranyltrans-transferase, EC 2.5.1.1, 2.5.1.10, 2.5.1.29
   Geranyl diphosphate + Isopentenyl diphosphate ⇌ diphosphate(3-) + Farnesyl diphosphate  (intracellular)
   Genes: AXYL_01833 or MetaCyc_GJUB_1833_MONOMER
   KEGG R02003

17. (2E,6E)-farnesyl-diphosphate:isopentenyl-diphosphate cistransferase (adding 8 isopentenyl units), EC 2.5.1.31
   Farnesyl diphosphate + 8 Isopentenyl diphosphate ⇌ 8 diphosphate(3-) + Undecaprenyl diphosphate  (intracellular)
   Genes: AXYL_02805 or MetaCyc_GJUB_2805_MONOMER
   KEGG R06447

18. (2E,6E)-farnesyl-diphosphate:isopentenyl-diphosphate farnesyltranstransferase (adding 5 isopentenyl units), EC 2.5.1.90
   Farnesyl diphosphate + 5 Isopentenyl diphosphate ⇌ 5 diphosphate(3-) + all-trans-Octaprenyl diphosphate  (intracellular)
   Genes: AXYL_06049
   KEGG R09248

Genes: AXYL_00113, AXYL_03651, AXYL_03944, AXYL_04415, AXYL_04497, AXYL_04766, AXYL_04779, AXYL_04933, AXYL_05396, AXYL_01834, MetaCyc_GJUB_1834_MONOMER, AXYL_02807, MetaCyc_GJUB_2807_MONOMER, AXYL_01476, MetaCyc_GJUB_1476_MONOMER, AXYL_05589, MetaCyc_GJUB_5589_MONOMER, AXYL_01477, MetaCyc_GJUB_1477_MONOMER, AXYL_02173, MetaCyc_GJUB_2173_MONOMER, AXYL_01778, MetaCyc_GJUB_1778_MONOMER, AXYL_01833, MetaCyc_GJUB_1833_MONOMER, AXYL_02805, MetaCyc_GJUB_2805_MONOMER, AXYL_06049, AXYL_01754

Subsystem: Terpenoid backbone biosynthesis